Lactobacillus rhamnosus ATCC 21052 (Tjmoutinho/Lactobacillus), a genome-scale metabolic model of Lacticaseibacillus rhamnosus ATCC 21052: subsystems with one or two reactions
The model file names no subsystems; reactions are grouped by the subsystem or pathway that their identifiers have in BiGG, VMH, KEGG or MetaCyc, so a group may be only a fragment of its pathway.

Limonene and pinene degradation
1. trans-2-Methyl-5-isopropylhexa-2,5-dienal dehydrogenase (rxn04271_c), EC 1.2.1.-
   H2O + NAD + trans-2-Methyl-5-isopropylhexa-2,5-dienal ⇌ NADH + 2 H+ + trans-2-Methyl-5-isopropylhexa-2,5-dienoic acid  (cytosol)
   Genes: 1002365_._5_._peg_._943
2. cis-2-Methyl-5-isopropylhexa-2,5-dienal dehydrogenase (rxn04270_c), EC 1.2.1.-
   H2O + NAD + cis-2-Methyl-5-isopropylhexa-2,5-dienal ⇌ NADH + 2 H+ + cis-2-Methyl-5-isopropylhexa-2,5-dienoic acid  (cytosol)
   Genes: 1002365_._5_._peg_._943

S-adenosyl-L-methionine cycle I
1. S-ribosylhomocysteine lyase (rxn05958_c), EC 4.4.1.21
   S-Ribosylhomocysteine → Homocysteine + 4-5-dihydroxy-2-3-pentanedione  (cytosol)
   Genes: 1002365_._5_._peg_._2125

superpathway of purines degradation in plants
1. Guanosine aminohydrolase (rxn01547_c), EC 3.5.4.15
   H2O + H+ + Guanosine ⇌ NH3 + Xanthosine  (cytosol)
   Genes: 1002365_._5_._peg_._670

glycerol-3-phosphate to cytochrome bo oxidase electron transfer
1. sn-glycerol 3-phosphate:ubiquinone-8 oxidoreductase (rxn08556_c), EC 1.1.5.3, 1.1.99.5
   Glycerol-3-phosphate + Ubiquinone-8 → Glycerone-phosphate + Ubiquinol-8  (cytosol)
   Genes: 1002365_._5_._peg_._2023
2. anaerobic glycerol-3-phosphate dehydrogenase (rxn08558_c), EC 1.1.5.3, 1.1.99.5
   Glycerol-3-phosphate + 2-Demethylmenaquinone 8 → Glycerone-phosphate + 2-Demethylmenaquinol 8  (cytosol)
   Genes: 1002365_._5_._peg_._2023

superpathway of (Kdo)2-lipid A biosynthesis
1. D-arabinose-5-phosphate aldose-ketose-isomerase (rxn01117_c), EC 5.3.1.13
   D-Arabinose5-phosphate ⇌ D-Ribulose5-phosphate  (cytosol)
   Genes: 1002365_._5_._peg_._1831

(aminomethyl)phosphonate degradation
1. diphosphate phosphohydrolase (rxn00001_c), EC 3.6.1.1
   H2O + PPi → 2 Phosphate + H+  (cytosol)
   Genes: 1002365_._5_._peg_._685

beta-Alanine metabolism
1. N-Acetyl-beta-alanine amidohydrolase (rxn00658_c), EC 3.5.1.21
   H2O + N-Acetyl-beta-alanine ⇌ Acetate + beta-Alanine  (cytosol)
   Genes: 1002365_._5_._peg_._1920 or 1002365_._5_._peg_._426
2. beta-alanyl-CoA ammonia-lyase (acryloyl-CoA-forming) (rxn02182_c), EC 4.3.1.6
   beta-Alanyl-CoA ⇌ NH3 + Acrylyl-CoA  (cytosol)
   Genes: 1002365_._5_._peg_._1718

Phosphonate and phosphinate metabolism
1. CTP:ethanolamine-phosphate cytidylyltransferase (rxn02961_c), EC 2.7.7.14
   CTP + Ciliatine ⇌ PPi + H+ + CMPciliatine  (cytosol)
   Genes: 1002365_._5_._peg_._1337

2-deoxy-D-glucose 6-phosphate degradation
1. 2-deoxy-D-gluconate 3-dehydrogenase (rxn02842_c), EC 1.1.1.125
   NAD + 2-Deoxy-D-gluconate ⇌ NADH + H+ + 3-Dehydro-2-deoxy-D-gluconate  (cytosol)
   Genes: 1002365_._5_._peg_._1830

pyruvate fermentation to opines
1. N-(D-1-carboxyethyl)-beta-alanine:NAD+ oxidoreductase (beta-alanine-forming) (rxn00655_c), EC 1.5.1.26
   H2O + NAD + beta-Alanopine ⇌ NADH + Pyruvate + H+ + beta-Alanine  (cytosol)
   Genes: 1002365_._5_._peg_._711

Fatty Acid Degradation
1. Acetyl-CoA:acetyl-CoA C-acetyltransferase (rxn00178_c), EC 2.3.1.9
   2 Acetyl-CoA ⇌ CoA + Acetoacetyl-CoA  (cytosol)
   Genes: 1002365_._5_._peg_._1939 or 1002365_._5_._peg_._1939
2. primary_alcohol:NAD+ oxidoreductase (rxn05871_c), EC 1.1.1.1, 1.1.1.71
   NAD + 1-Alcohol ⇌ NADH + H+ + RCHO  (cytosol)
   Genes: 1002365_._5_._peg_._1847 or 1002365_._5_._peg_._2132

Steroid biosynthesis
1. rxn07312 (rxn07312_c), EC 2.1.1.41
   S-Adenosyl-L-methionine + Cycloartenol ⇌ S-Adenosyl-homocysteine + H+ + 24-Methylenecycloartanol  (cytosol)
   Genes: 1002365_._5_._peg_._712
2. S-Adenosyl-L-methionine:zymosterol C-methyltransferase (rxn03063_c), EC 2.1.1.41
   S-Adenosyl-L-methionine + Zymosterol ⇌ S-Adenosyl-homocysteine + H+ + Fecosterol  (cytosol)
   Genes: 1002365_._5_._peg_._712

fructan biosynthesis
1. sucrose:sucrose 1'-beta-D-fructosyltransferase (rxn00012_c), EC 2.4.1.99
   2 Sucrose ⇌ D-Glucose + 1F-beta-D-Fructosylsucrose  (cytosol)
   Genes: 1002365_._5_._peg_._1767 or 1002365_._5_._peg_._1922

glycerol degradation I
1. glycerol transport in/out via diffusion reversible (rxn05581_c)
   Glycerol [cytosol] ⇌ Glycerol [extracellular]
   Genes: 1002365_._5_._peg_._2022 or 1002365_._5_._peg_._2159

citrate lyase activation
1. ATP:3'-dephospho-CoA 5-triphosphoribosyltransferase (rxn09320_c), EC 2.4.2.52, 2.7.8.25
   ATP + Dephospho-CoA ⇌ Adenine + 2'-(5''-triphosphoribosyl)-3'-dephospho-CoA  (cytosol)
   Genes: 1002365_._5_._peg_._2603

Clavulanic acid biosynthesis
1. rxn03762 (rxn03762_c), EC 2.5.1.66
   L-Arginine + Glyceraldehyde3-phosphate ⇌ Phosphate + H+ + L-N2-(2-Carboxyethyl)arginine  (cytosol)
   Genes: 1002365_._5_._peg_._876

Aminobenzoate degradation
1. Acylamide aminohydrolase (rxn03869_c), EC 3.5.1.4
   H2O + Benzamide → NH3 + Benzoate  (cytosol)
   Genes: 1002365_._5_._peg_._162

Synthesis and degradation of ketone bodies
1. acetyl-CoA:acetoacetyl-CoA C-acetyltransferase (thioester-hydrolysing, carboxymethyl-forming) (rxn01454_c), EC 2.3.3.10, 4.1.3.5
   H2O + Acetyl-CoA + Acetoacetyl-CoA → CoA + H+ + HMG-CoA  (cytosol)
   Genes: 1002365_._5_._peg_._1941

Arachidonic acid metabolism
1. Glutathione: 15-HPETE oxidoreductase (rxn04841_c), EC 1.11.1.9
   2 GSH + 15(S)-HPETE ⇌ H2O + Oxidized glutathione + 15(S)-HETE  (cytosol)
   Genes: 1002365_._5_._peg_._2549
2. Glutathione: 5-HPETE oxidoreductase (rxn04840_c), EC 1.11.1.9
   2 GSH + 5(S)-HPETE ⇌ H2O + Oxidized glutathione + 5-HETE  (cytosol)
   Genes: 1002365_._5_._peg_._2549

Ether lipid metabolism
1. rxn07261 (rxn07261_c), EC 2.7.8.1
   CMP + 2 H+ + Plasmenylethanolamine ⇌ CDPethanolamine + 1-Alkenyl-2-acylglycerol  (cytosol)
   Genes: 1002365_._5_._peg_._328
2. CDPethanolamine:1-alkyl-2-acylglycerol ethanolaminephosphotransferase (rxn07100_c), EC 2.7.8.1
   CDPethanolamine + 1-Alkyl-2-acylglycerol ⇌ CMP + 2 H+ + 1-Alkyl-2-acylglycerophosphoethanolamine  (cytosol)
   Genes: 1002365_._5_._peg_._328

Lipoic acid metabolism
1. ATP:lipoate adenylyltransferase (rxn07584_c), EC 2.7.7.63
   ATP + Lipoate ⇌ PPi + Lipoyl-AMP  (cytosol)
   Genes: 1002365_._5_._peg_._629

succinoglycan biosynthesis
1. UDP galactose:undecaprenyl-phosphate galactose phosphotransferase (rxn01119_c), EC 2.7.8.6
   UDP-galactose + Undecaprenylphosphate ⇌ UMP + alpha-D-Galactosyl-diphosphoundecaprenol  (cytosol)
   Genes: 1002365_._5_._peg_._2295 or 1002365_._5_._peg_._2330

Selenocompound metabolism
1. selenophosphate:L-seryl-tRNASec selenium transferase (rxn09244_c), EC 2.9.1.1
   H+ + Selenophosphate + L-Seryl-tRNA(Sec) ⇌ Phosphate + L-Selenocysteinyl-tRNA(Sec)  (cytosol)
   Genes: 1002365_._5_._peg_._1331 or 1002365_._5_._peg_._1583

Polycyclic aromatic hydrocarbon degradation
1. rxn03921 (rxn03921_c), EC 1.2.1.-
   H2O + NAD + 1-Hydroxy-2-naphthaldehyde ⇌ NADH + 2 H+ + 1-Hydroxy-2-naphthoate  (cytosol)
   Genes: 1002365_._5_._peg_._943
2. 2-formylbenzoate:NAD+ oxidoreductase (rxn03915_c), EC 1.2.1.78
   H2O + NAD + o-Formylbenzoic acid ⇌ NADH + 2 H+ + Phthalate  (cytosol)
   Genes: 1002365_._5_._peg_._943

Lysine degradation
1. 6-Amino-2-oxohexanoate cyclation (rxn02916_c)
   2-Oxo-6-aminocaproate → H2O + H+ + delta1-Piperideine-2-carboxylate  (cytosol)
2. N2-(D-1-carboxylethyl)-L-lysine:NADP+ oxidoreductase (L-lysine-forming) (rxn00314_c), EC 1.5.1.16
   H2O + NADP + Lysopine ⇌ NADPH + Pyruvate + L-Lysine + H+  (cytosol)
   Genes: 1002365_._5_._peg_._1919

Flavone and flavonol biosynthesis
1. S-Adenosyl-L-methionine:5,7,4'-trihydroxyflavone 4'-O-methyltransferase (rxn02548_c), EC 2.1.1.75
   S-Adenosyl-L-methionine + Apigenin ⇌ S-Adenosyl-homocysteine + H+ + Acacetin  (cytosol)
   Genes: 1002365_._5_._peg_._2399

rubber biosynthesis
1. Farnesyl diphosphate:Isopentenyl diphosphate farnesyl cistransferase (rxn03843_c), EC 2.5.1.-
   Isopentenyldiphosphate + Farnesyldiphosphate → PPi + H+ + trans,trans,cis-Geranylgeranyl diphosphate  (cytosol)
   Genes: 1002365_._5_._peg_._1443

Nitrogen metabolism
1. nitrite:NADP+ oxidoreductase (rxn00572_c), EC 1.7.1.2, 1.7.1.3
   H2O + NADP + Nitrite ⇌ NADPH + H+ + Nitrate  (cytosol)
   Genes: 1002365_._5_._peg_._2568

sophoraflavanone G biosynthesis
1. dimethylallyl-diphosphate:leachianone-G 2''-dimethylallyltransferase (rxn14090_c), EC 2.5.1.71
   DMAPP + Leachianone G ⇌ PPi + H+ + Sophoraflavanone G  (cytosol)
   Genes: 1002365_._5_._peg_._1368

glycerol degradation V
1. Phosphoenolpyruvate:glycerone phosphotransferase (rxn00745_c), EC 2.7.1.121
   Phosphoenolpyruvate + Glycerone ⇌ Pyruvate + Glycerone-phosphate  (cytosol)
   Genes: 1002365_._5_._peg_._45 or 1002365_._5_._peg_._45 or 1002365_._5_._peg_._46 or 1002365_._5_._peg_._47

heterolactic fermentation
1. rxn11040 (rxn11040_c), EC 1.1.1.343, 1.1.1.44
   NAD + 6-Phospho-D-gluconate ⇌ NADH + CO2 + D-Ribulose5-phosphate  (cytosol)
   Genes: 1002365_._5_._peg_._1343 or 1002365_._5_._peg_._782

ATP biosynthesis
1. F(1)-ATPase (rxn10042_c), EC 3.6.3.14, 7.1.2.2
   ADP [cytosol] + Phosphate [cytosol] + 4 H+ [extracellular] ⇌ H2O [cytosol] + ATP [cytosol] + 3 H+ [cytosol]
   Genes: 1002365_._5_._peg_._2593 and 1002365_._5_._peg_._2594 and 1002365_._5_._peg_._2596 and 1002365_._5_._peg_._2597 and 1002365_._5_._peg_._2598

D-Alanine metabolism
1. alanine racemase (rxn00283_c), EC 5.1.1.1
   L-Alanine ⇌ D-Alanine  (cytosol)
   Genes: 1002365_._5_._peg_._885 or 1002365_._5_._peg_._798
2. D-AlanineD-Alanine ligase (ADP-forming) (rxn00851_c), EC 6.3.2.4
   ATP + 2 D-Alanine → ADP + Phosphate + H+ + Ala-Ala  (cytosol)

Lipopolysaccharide biosynthesis
1. CTP:3-deoxy-D-manno-octulosonate cytidylyltransferase (rxn02405_c), EC 2.7.7.38
   CTP + KDO → PPi + H+ + CMP-KDO  (cytosol)
   Genes: 1002365_._5_._peg_._1444

superpathway of methylglyoxal degradation
1. D-lactate dehydrogenase (rxn08783_c), EC 1.1.-.-, 1.1.2.4, 1.1.5.-
   D-Lactate + Ubiquinone-8 → Pyruvate + Ubiquinol-8  (cytosol)
   Genes: 1002365_._5_._peg_._2460 or 1002365_._5_._peg_._989

aerobic respiration I (cytochrome c)
1. dihydronicotinamide adenine dinucleotide-coenzyme Q reductase (rxn08975_c), EC 1.6.5.2, 1.6.5.3, 1.6.5.9
   NADH + H+ + Ubiquinone-8 → NAD + Ubiquinol-8  (cytosol)
   Genes: 1002365_._5_._peg_._2644

dibenzothiophene desulfurization
1. 2'-hydroxybiphenyl-2-sulfinate sulfohydrolase (rxn05060_c), EC 3.13.1.3
   H2O + 2'-Hydroxybiphenyl-2-sulfinate ⇌ Sulfite + 2-Biphenylol  (cytosol)
   Genes: 1002365_._5_._peg_._1844 or 1002365_._5_._peg_._516

lactose degradation II
1. 3-Ketolactose galactohydrolase (rxn03273_c), EC 3.2.1.23
   H2O + 3-Ketolactose ⇌ beta-D-Glucose + 3-Keto-beta-D-galactose  (cytosol)
   Genes: 1002365_._5_._peg_._427 or 1002365_._5_._peg_._428

Carotenoid biosynthesis
1. violaxanthin-neoxanthin isomerase (epoxide-opening) (rxn04757_c), EC 5.3.99.9
   Violaxanthin ⇌ Neoxanthin  (cytosol)
   Genes: 1002365_._5_._peg_._120 or 1002365_._5_._peg_._2438
2. violaxanthin-neoxanthin isomerase (epoxide-opening) (rxn04760_c), EC 5.3.99.9
   9'-cis-Neoxanthin ⇌ 9-cis-Violaxanthin  (cytosol)
   Genes: 1002365_._5_._peg_._120 or 1002365_._5_._peg_._2438

Cyanoamino acid metabolism
1. (Z)-phenylacetaldehyde-oxime hydro-lyase (rxn07454_c), EC 4.99.1.7
   (Z)-Phenylacetaldehyde oxime ⇌ H2O + Benzyl cyanide  (cytosol)
   Genes: 1002365_._5_._peg_._885

ophiobolin F biosynthesis
1. geranylgeranyl-diphosphate:isopentenyl-diphosphate transtransferase (rxn05287_c), EC 2.5.1.81
   Isopentenyldiphosphate + Geranylgeranyl diphosphate → PPi + H+ + pendp  (cytosol)
   Genes: (1002365_._5_._peg_._2480 or 1002365_._5_._peg_._2751) or 1002365_._5_._peg_._2750

Metabolism of xenobiotics by cytochrome P450
1. Trichloroethanol:NAD+ oxidoreductase (rxn04908_c), EC 1.1.1.1
   NADH + H+ + Chloral hydrate ⇌ H2O + NAD + Trichloroethanol  (cytosol)
   Genes: 1002365_._5_._peg_._1847 or 1002365_._5_._peg_._2132

Glycosphingolipid biosynthesis - ganglio series
1. CMP-N-acetylneuraminate:alpha-N-acetylneuraminyl-2,3-beta-D-galactoside alpha-2,8-N-acetylneuraminyltransferase (rxn06735_c), EC 2.4.99.8
   CMP-N-acetylneuraminate + GM3 ⇌ CMP + H+ + GD3  (cytosol)
   Genes: 1002365_._5_._peg_._1388
2. D-Galactosyl-N-acetyl-D-galactosaminyl-(N-acetylneuraminyl)-D- galactosyl-D-glucosylceramide galactohydrolase (rxn11612_c), EC 3.2.1.23
   H2O + GM1 ⇌ Galactose + GM2  (cytosol)
   Genes: 1002365_._5_._peg_._427 or 1002365_._5_._peg_._428

Benzoate degradation
1. 4-Carboxymuconolactone carboxy-lyase (rxn02483_c), EC 4.1.1.44
   H+ + 4-Carboxymuconolactone → CO2 + 3-oxoadipate-enol-lactone  (cytosol)
   Genes: 1002365_._5_._peg_._275 or 1002365_._5_._peg_._276
2. 4-hydroxybenzoate,NADPH:oxygen oxidoreductase (1-hydroxylating, decarboxylating) (rxn00963_c), EC 1.14.13.64
   H2O + NADP + CO2 + Quinol → NADPH + O2 + 2 H+ + 4-Hydroxybenzoate  (cytosol)

long-chain fatty acid activation
1. acyl-coenzyme A ligase (rxn09449_c), EC 6.2.1.3
   ATP + CoA + ocdca → PPi + AMP + H+ + strcoa  (cytosol)
   Genes: 1002365_._5_._peg_._1094
2. acyl-coenzyme A ligase (rxn05736_c), EC 6.2.1.3
   ATP + CoA + Myristic acid → PPi + AMP + H+ + Myristoyl-CoA  (cytosol)
   Genes: 1002365_._5_._peg_._1094

vicianin bioactivation
1. rxn02604 (rxn02604_c), EC 3.2.1.119
   Mandelonitrile + Vicianose ⇌ H2O + (R)-Vicianin  (cytosol)
   Genes: 1002365_._5_._peg_._1818 or 1002365_._5_._peg_._530

L-lysine biosynthesis V
1. rxn04658 (rxn04658_c), EC 1.2.1.-
   NADPH + H+ + N2-Acetyl-L-aminoadipyl-delta-phosphate → NADP + Phosphate + N2-Acetyl-L-aminoadipate semialdehyde  (cytosol)
   Genes: 1002365_._5_._peg_._943

superpathway of cytosolic glycolysis (plants), pyruvate dehydrogenase and TCA cycle
1. 2-Oxoglutarate dehydrogenase complex (rxn08094_c), EC 1.2.1.M9, 1.2.4.2, 1.8.1.4
   NAD + CoA + 2-Oxoglutarate ⇌ NADH + CO2 + Succinyl-CoA  (cytosol)
   Genes: 1002365_._5_._peg_._62

Drug metabolism - other enzymes
1. 5-fluorouridine monophosphate:diphosphate phospho-alpha-D-ribosyl-transferase (rxn11759_c), EC 2.4.2.10
   PRPP + 5-FU ⇌ PPi + 5-Fluorouridine monophosphate  (cytosol)
   Genes: 1002365_._5_._peg_._1266
2. 5'-deoxy-5-fluorocytidine aminohydrolase (rxn11749_c), EC 3.5.4.5
   H2O + H+ + 5'-Deoxy-5-fluorocytidine ⇌ NH3 + Doxifluridine  (cytosol)
   Genes: 1002365_._5_._peg_._1385

Styrene degradation
1. AMID5 (rxn03839_c), EC 3.5.1.4
   H2O + Acrylamide → NH3 + Acrylate  (cytosol)
   Genes: 1002365_._5_._peg_._162

C5-Branched dibasic acid metabolism
1. methyloxaloacetate carboxy-lyase (2-oxobutanoate-forming) (rxn00736_c), EC 4.1.1.3
   CO2 + 2-Oxobutyrate ⇌ H+ + Methyloxaloacetate  (cytosol)
   Genes: 1002365_._5_._peg_._1507

Tyrosine metabolism
1. 4-Hydroxyphenylpyruvate:oxygen oxidoreductase (decarboxylating) (rxn00033_c), EC 1.2.3.13
   O2 + 2 p-hydroxyphenylpyruvate ⇌ 2 CO2 + 2 4-Hydroxyphenylacetate  (cytosol)
   Genes: 1002365_._5_._peg_._1943 or 1002365_._5_._peg_._2445
2. 3,4-Dihydroxyphenylethyleneglycol:NAD+ oxidoreductase (rxn03333_c), EC 1.1.1.1
   NAD + 3,4-Dihydroxyphenylethyleneglycol ⇌ NADH + H+ + 3,4-Dihydroxymandelaldehyde  (cytosol)
   Genes: 1002365_._5_._peg_._1847 or 1002365_._5_._peg_._2132

sedoheptulose bisphosphate bypass
1. ATP:Sedoheptulose 7-phosphate 1-phosphotransferase (rxn01343_c), EC 2.7.1.11
   ATP + Sedoheptulose7-phosphate ⇌ ADP + H+ + Sedoheptulose 1,7-bisphosphate  (cytosol)
   Genes: 1002365_._5_._peg_._736 or 1002365_._5_._peg_._266

pentose phosphate pathway (oxidative branch) I
1. D-glucose-6-phosphate:NADP+ 1-oxidoreductase (rxn00604_c), EC 1.1.1.363, 1.1.1.49
   NADP + D-glucose-6-phosphate ⇌ NADPH + H+ + 6-phospho-D-glucono-1-5-lactone  (cytosol)
   Genes: 1002365_._5_._peg_._2135

2'-deoxymugineic acid phytosiderophore biosynthesis
1. S-adenosyl-L-methionine:S-adenosyl-L-methionine 3-amino-3-carboxypropyltransferase (rxn00055_c), EC 2.5.1.43
   3 S-Adenosyl-L-methionine ⇌ 4 H+ + 3 5-Methylthioadenosine + Nicotianamine  (cytosol)
   Genes: 1002365_._5_._peg_._95

superpathway of pentose and pentitol degradation
1. D-Arabinonate hydro-lyase (rxn02172_c), EC 4.2.1.5
   D-Arabinonate ⇌ H2O + 2-Dehydro-3-deoxy-D-xylonate  (cytosol)
   Genes: 1002365_._5_._peg_._42

glycine betaine biosynthesis IV (from glycine)
1. S-adenosyl-L-methionine:N,N-dimethylglycine N-methyltransferase (rxn05011_c), EC 2.1.1.-, 2.1.1.157, 2.1.1.161
   S-Adenosyl-homocysteine + H+ + BET → S-Adenosyl-L-methionine + Dimethylglycine  (cytosol)
2. S-adenosyl-L-methionine:sarcosine N-methyltransferase (rxn05010_c), EC 2.1.1.-, 2.1.1.156, 2.1.1.157
   S-Adenosyl-homocysteine + H+ + Dimethylglycine → S-Adenosyl-L-methionine + Sarcosine  (cytosol)

superpathway of chorismate metabolism
1. 1,4-dihydroxy-2-naphthoate octaprenyltransferase (rxn08333_c), EC 2.5.1.74
   1-4-Dihydroxy-2-naphthoate + Farnesylfarnesylgeraniol → CO2 + PPi + 2-Demethylmenaquinol 8  (cytosol)
2. S-adenosylmethione:2-demthylmenaquinole methyltransferase (menaquinone 8) (rxn08130_c), EC 2.1.1.163
   S-Adenosyl-L-methionine + 2-Demethylmenaquinol 8 → S-Adenosyl-homocysteine + H+ + Menaquinol 8  (cytosol)

enterobacterial common antigen biosynthesis
1. UDP-N-acetyl-D-glucosamine:undecaprenyl-phosphate N-acetyl-D-glucosamine phosphotransferase (rxn08040_c), EC 2.7.8.33
   UDP-N-acetylglucosamine + Undecaprenylphosphate → UMP + Undecaprenyl diphospho N-acetyl-glucosamine  (cytosol)

poly(ribitol phosphate) wall teichoic acid biosynthesis I (B. subtilis)
1. UDP-N-acetyl-D-mannosamine:N-acetyl-beta-D-glucosaminyldiphosphoundecaprenol beta-1,4-N-acetylmannosaminyltransferase (rxn03852_c), EC 2.4.1.187
   UDP-N-acetyl-D-mannosamine + Undecaprenyl diphospho N-acetyl-glucosamine → UDP + N-Acetyl-beta-D-mannosaminyl-1,4-N-acetyl-D- glucosaminyldiphosphoundecaprenol  (cytosol)

L-leucine degradation I
1. 4-methyl-2-oxopentanoate:NAD+ oxidoreductase (CoA-mehtylpropanoylating) (rxn01207_c), EC 1.2.1.25
   NAD + CoA + 4MOP → NADH + CO2 + Isovaleryl-CoA  (cytosol)

L-isoleucine degradation I
1. (S)-3-methyl-2-oxopentanoate:NAD+ 2-oxidoreductase (CoA-methylbutanoylating) (rxn02269_c), EC 1.2.1.-, 1.2.1.25
   NAD + CoA + 3MOP → NADH + CO2 + 2-Methylbutyryl-CoA  (cytosol)